selenocysteine metabolism in an organism or community that the file does not name
Subsystem of new_model_v2 (LewisLabUCSD/celegans_reconciliation), a genome-scale metabolic model of an organism or community that the file does not name. It holds 12 reactions and 19 genes.

- Selenocysteine + dithiothreitol → trans-1,2-dithiane-4,5-diol + Selenide + H+ + L-alanine in the nucleus. RXN909_30_n (EC 4.4.1.16), encoded by F13H8.9. proteins: F13H8.9
- ATP + L-Methionyl-tRNA (Met) + L-Selenomethionine → Diphosphate + AMP + L-selenomethionyl-tRNAmet in the mitochondrion. Selenomethionine:tRNAMet ligase (AMP-forming) (EC 6.1.1.10), encoded by (Y105E8A.20) or (F58B3.5). proteins: MONOMER909-4011, F58B3.5
- ATP + L-Methionyl-tRNA (Met) + L-Selenomethionine → AMP + Diphosphate + L-selenomethionyl-tRNAmet in the cytosol. Selenomethionine:tRNAMet ligase (AMP-forming) (EC 6.1.1.10), encoded by F58B3.5. proteins: F58B3.5
- ATP + H2O + L-Selenomethionine → H+ + Phosphate + Diphosphate + Se-Adenosylselenomethionine in the cytosol. ATP:L-selenomethione S-adenosyltransferase (EC 2.5.1.6), encoded by (T13A10.11) or (C49F5.1) or (C06E7.3) or (C06E7.1). proteins: MONOMER909-2234, C49F5.1, MONOMER909-2258, MONOMER909-2257
- 5,6,7,8-Tetrahydrofolate + Se-Adenosylselenomethionine → H+ + 5-Methyltetrahydrofolate + Se-Adenosyl-L-selenohomocysteine in the cytosol. RXN909_50_c (EC 2.1.1.-), no gene assigned.
- H2O + Se-Adenosyl-L-selenohomocysteine → Adenosine + selenohomocysteine in the cytosol. Se-Adenosylselenohomocysteine hydrolase (EC 3.3.1.1), encoded by K02F2.2. proteins: K02F2.2
- H+ + L-Serine + selenohomocysteine → H2O + L-Selenocystathionine in the cytosol. L-Serine hydro-lyase (adding homocysteine) (EC 4.2.1.22), encoded by (ZC373.1) or (F54A3.4). proteins: ZC373.1, F54A3.4
- H2O + L-Selenocystathionine → 2 H+ + 2-Oxobutanoate + Selenocysteine + ammonia in the cytosol. Selenocystathionine Lysteine-lyase (deaminating) (EC 4.4.1.1), encoded by (ZK1127.10) or (F22B8.6) or (C12C8.2). PMID 17676955, 16964508. proteins: ZK1127.10, F22B8.6, MONOMER909-4250
- Selenocysteine + dithiothreitol → H+ + L-Alanine + Selenide + trans-1,2-dithiane-4,5-diol in the cytosol. RXN909_30_c (EC 4.4.1.16), encoded by F13H8.9. proteins: F13H8.9
- O-Acetyl-L-serine + Selenide → Acetate + Selenocysteine in the cytosol. O3-Acetyl-L-serine acetate-lyase (adding hydrogen sulfide) (EC 2.5.1.47), encoded by (K10H10.2) or (F59A7.9) or (C17G1.7). proteins: K10H10.2, F59A7.9, C17G1.7
- S-Adenosyl-L-methionine + Selenocysteine → S-Adenosyl-L-homocysteine + Se-Methyl-L-selenocysteine in the cytosol. S-Adenosyl-L-methionine:thiol S-methyltransferase (EC 2.1.1.9), no gene assigned.
- Se-Methyl-L-selenocysteine + (5-L-glutamyl)-L-peptide → gamma-Glutamyl-Se-methylselenocysteine + Peptide in the cytosol. (5-L-glutamyl)-peptide:Se-Methylselenocysteine 5-glutamyltransferase (EC 2.3.2.2), encoded by (Y7A9A.1) or (T03D8.6) or (C53D5.5). proteins: Y7A9A.1, MONOMER909-991, C53D5.5

Genes: ZK1127.10, F22B8.6, C12C8.2, F13H8.9, Y105E8A.20, F58B3.5, Y7A9A.1, T03D8.6, C53D5.5, K02F2.2, K10H10.2, F59A7.9, C17G1.7, ZC373.1, F54A3.4, T13A10.11, C49F5.1, C06E7.3, C06E7.1